Cardiolipin Biosynthesis CL(i-13:0/18:2(9Z,11Z)/a-17:0/i-14:0) (SMP0055000, PW055908)

Organism: Homo sapiens
Category: Disease

Summary
Cardiolipin (CL) is an important component of the inner mitochondrial membrane where it constitutes about 20% of the total lipid composition. It is essential for the optimal function of numerous enzymes that are involved in mitochondrial energy metabolism. (Wikipedia) Cardiolipin biosynthesis occurs mainly in the mitochondria, but there also exists an alternative synthesis route for CDP-diacylglycerol that takes place in the endoplasmic reticulum. This second route may supplement this pathway. All membrane-localized enzymes are coloured dark green in the image. First, dihydroxyacetone phosphate (or glycerone phosphate) from glycolysis is used by the cytosolic enzyme glycerol-3-phosphate dehydrogenase [NAD(+)] to synthesize sn-glycerol 3-phosphate. Second, the mitochondrial outer membrane enzyme glycerol-3-phosphate acyltransferase esterifies an acyl-group to the sn-1 position of sn-glycerol 3-phosphate to form 1-acyl-sn-glycerol 3-phosphate (lysophosphatidic acid or LPA). Third, the enzyme 1-acyl-sn-glycerol-3-phosphate acyltransferase converts LPA into phosphatidic acid (PA or 1,2-diacyl-sn-glycerol 3-phosphate) by esterifying an acyl-group to the sn-2 position of the glycerol backbone. PA is then transferred to the inner mitochondrial membrane to continue cardiolipin synthesis. Fourth, magnesium-dependent phosphatidate cytidylyltransferase catalyzes the conversion of PA into CDP-diacylglycerol. Fifth, CDP-diacylglycerol--glycerol-3-phosphate 3-phosphatidyltransferase synthesizes phosphatidylglycerophosphate (PGP). Sixth, phosphatidylglycerophosphatase and protein-tyrosine phosphatase dephosphorylates PGP to form phosphatidylglycerol (PG). Last, cardiolipin synthase catalyzes the synthesis of cardiolipin by transferring a phosphatidyl group from a second CDP-diacylglycerol to PG. It requires a divalent metal cation cofactor. Newly synthesized cardiolipins undergo remodeling, a process carried out by the enzyme tafazzin. A mutated tafazzin gene disrupts this post-synthetic remodeling and causes Barth syndrome (BTHS), an X-linked human disease (PMID: 16973164). BTHS patients seem to lack acyl specificity and consequently, many potential cardiolipin species can exist (PMID: 16226238).

Proteins
Phosphatidate cytidylyltransferase 2 (CDS2, O95674); Cardiolipin synthase (CRLS1, Q9UJA2); CDP-diacylglycerol--glycerol-3-phosphate 3-phosphatidyltransferase, mitochondrial (PGS1, Q32NB8); Glycerol-3-phosphate acyltransferase 1, mitochondrial (GPAM, Q9HCL2); Glycerol-3-phosphate dehydrogenase [NAD(+)], cytoplasmic (GPD1, P21695); Phosphatidylglycerophosphatase and protein-tyrosine phosphatase 1 (PTPMT1, Q8WUK0); 1-acyl-sn-glycerol-3-phosphate acyltransferase epsilon (AGPAT5, Q9NUQ2)

Metabolites
(9Z,11Z)-Octadecadienoyl-CoA; CDP-DG(a-17:0/i-14:0); CDP-DG(i-13:0/18:2(9Z,11Z)); CL(i-13:0/18:2(9Z,11Z)/a-17:0/i-14:0); Coenzyme A; Cytidine monophosphate; Cytidine triphosphate; Dihydroxyacetone phosphate; Glycerol 3-phosphate; Hydrogen Ion; Isotridecanoyl-CoA; LPA(i-13:0/0:0); NAD; NADH; PA(i-13:0/18:2(9Z,11Z)); PG(i-13:0/18:2(9Z,11Z)); PGP(i-13:0/18:2(9Z,11Z)); Phosphate; Pyrophosphate; Water

Reactions and transport
1. NADH + Dihydroxyacetone phosphate + Hydrogen Ion => NAD + Glycerol 3-phosphate; enzyme: Glycerol-3-phosphate dehydrogenase [NAD(+)], cytoplasmic (GPD1)
2. Isotridecanoyl-CoA + Glycerol 3-phosphate => Coenzyme A + LPA(i-13:0/0:0); enzyme: Glycerol-3-phosphate acyltransferase 1, mitochondrial (GPAM)
3. LPA(i-13:0/0:0) + (9Z,11Z)-Octadecadienoyl-CoA => PA(i-13:0/18:2(9Z,11Z)) + Coenzyme A; enzyme: 1-acyl-sn-glycerol-3-phosphate acyltransferase epsilon (AGPAT5)
4. PA(i-13:0/18:2(9Z,11Z)) + Cytidine triphosphate => CDP-DG(i-13:0/18:2(9Z,11Z)) + Pyrophosphate; enzyme: Phosphatidate cytidylyltransferase 2 (CDS2); EC 2.7.7.41
5. CDP-DG(i-13:0/18:2(9Z,11Z)) + Glycerol 3-phosphate => Cytidine monophosphate + PGP(i-13:0/18:2(9Z,11Z)); enzyme: CDP-diacylglycerol--glycerol-3-phosphate 3-phosphatidyltransferase, mitochondrial (PGS1); EC 2.7.8.5
6. Water + PGP(i-13:0/18:2(9Z,11Z)) => PG(i-13:0/18:2(9Z,11Z)) + Phosphate; enzyme: Phosphatidylglycerophosphatase and protein-tyrosine phosphatase 1 (PTPMT1)
7. CDP-DG(a-17:0/i-14:0) + PG(i-13:0/18:2(9Z,11Z)) => Cytidine monophosphate + CL(i-13:0/18:2(9Z,11Z)/a-17:0/i-14:0); enzyme: Cardiolipin synthase (CRLS1)

Linked pathways
Glycolysis via Dihydroxyacetone phosphate

References
PMID 16678169, PMID 21173190, PMID 22409430, PMID 18238778, PMID 16460752, PMID 24549054, PMID 7772607, PMID 14702039, PMID 17974005